SLIME pseudo reaction in an organism or community that the file does not name (part 2 of 2)
Subsystem of Model Exported from COBRA Toolbox (emilpaulitz/PCM), a genome-scale metabolic model of an organism or community that the file does not name. It holds 210 reactions.

reaction | equation | compartment | EC | gene rule | PMID
SLIME reaction | [GL0301] TG(16:1(7Z)/16:1(7Z)/16:1(7Z)) [plastoglobuli] → 3 FA 16:1(7Z) chain [chloroplast] + TG backbone [chloroplast] | several | - | - | -
SLIME reaction | [GL0301] TG(16:0/16:0/16:3(7Z,10Z,13Z)) [plastoglobuli] → 2 FA 16:0 chain [chloroplast] + FA 16:3(7Z,10Z,13Z) chain [chloroplast] + TG backbone [chloroplast] | several | - | - | -
SLIME reaction | [GL0301] TG(16:2(7Z,10Z)/16:2(7Z,10Z)/16:0) [plastoglobuli] → FA 16:0 chain [chloroplast] + 2 FA 16:2(7Z,10Z) chain [chloroplast] + TG backbone [chloroplast] | several | - | - | -
SLIME reaction | [GL0301] TG(16:1(7Z)_16:1(7Z)_16:2(7Z,10Z)) [plastoglobuli] → 2 FA 16:1(7Z) chain [chloroplast] + FA 16:2(7Z,10Z) chain [chloroplast] + TG backbone [chloroplast] | several | - | - | -
SLIME reaction | [GL0301] TG(16:1(7Z)/16:0/16:3(7Z,10Z,13Z)) [plastoglobuli] → FA 16:0 chain [chloroplast] + FA 16:1(7Z) chain [chloroplast] + FA 16:3(7Z,10Z,13Z) chain [chloroplast] + TG backbone [chloroplast] | several | - | - | -
SLIME reaction | [GL0301] TG(16:2(7Z,10Z)/16:3(7Z,10Z,13Z)/16:0) [plastoglobuli] → FA 16:0 chain [chloroplast] + FA 16:2(7Z,10Z) chain [chloroplast] + FA 16:3(7Z,10Z,13Z) chain [chloroplast] + TG backbone [chloroplast] | several | - | - | -
SLIME reaction | [GL0301] TG(16:1(7Z)_16:2(7Z,10Z)_16:2(7Z,10Z)) [plastoglobuli] → FA 16:1(7Z) chain [chloroplast] + 2 FA 16:2(7Z,10Z) chain [chloroplast] + TG backbone [chloroplast] | several | - | - | -
SLIME reaction | [GL0301] TG(16:1(7Z)/16:1(7Z)/16:3(7Z,10Z,13Z)) [plastoglobuli] → 2 FA 16:1(7Z) chain [chloroplast] + FA 16:3(7Z,10Z,13Z) chain [chloroplast] + TG backbone [chloroplast] | several | - | - | -
SLIME reaction | [GL0301] TG(16:1(7Z)_16:2(7Z,10Z)_16:3(7Z,10Z,13Z)) [plastoglobuli] → FA 16:1(7Z) chain [chloroplast] + FA 16:2(7Z,10Z) chain [chloroplast] + FA 16:3(7Z,10Z,13Z) chain [chloroplast] + TG backbone [chloroplast] | several | - | - | -
SLIME reaction | [GL0301] TG(16:2(7Z,10Z)/16:2(7Z,10Z)/16:2(7Z,10Z)) [plastoglobuli] → 3 FA 16:2(7Z,10Z) chain [chloroplast] + TG backbone [chloroplast] | several | - | - | -
SLIME reaction | [GL0301] TG(16:2(7Z,10Z)_16:2(7Z,10Z)_16:3(7Z,10Z,13Z)) [plastoglobuli] → 2 FA 16:2(7Z,10Z) chain [chloroplast] + FA 16:3(7Z,10Z,13Z) chain [chloroplast] + TG backbone [chloroplast] | several | - | - | -
SLIME reaction | [GL0301] TG(16:2(7Z,10Z)/16:3(7Z,10Z,13Z)/16:3(7Z,10Z,13Z)) [plastoglobuli] → FA 16:2(7Z,10Z) chain [chloroplast] + 2 FA 16:3(7Z,10Z,13Z) chain [chloroplast] + TG backbone [chloroplast] | several | - | - | -
SLIME reaction | [GL0301] TG(16:0/16:0/18:0) [plastoglobuli] → 2 FA 16:0 chain [chloroplast] + FA 18:0 chain [chloroplast] + TG backbone [chloroplast] | several | - | - | -
SLIME reaction | [GL0301] TG(16:0_16:0_18:1(9Z)) [plastoglobuli] → 2 FA 16:0 chain [chloroplast] + FA 18:1(9Z) chain [chloroplast] + TG backbone [chloroplast] | several | - | - | -
SLIME reaction | [GL0301] TG(16:1(7Z)/16:0/18:0) [plastoglobuli] → FA 16:0 chain [chloroplast] + FA 16:1(7Z) chain [chloroplast] + FA 18:0 chain [chloroplast] + TG backbone [chloroplast] | several | - | - | -
SLIME reaction | [GL0301] TG(16:0_16:1(7Z)_18:1(9Z)) [plastoglobuli] → FA 16:0 chain [chloroplast] + FA 16:1(7Z) chain [chloroplast] + FA 18:1(9Z) chain [chloroplast] + TG backbone [chloroplast] | several | - | - | -
SLIME reaction | [GL0301] TG(16:1(7Z)/16:1(7Z)/18:0) [plastoglobuli] → 2 FA 16:1(7Z) chain [chloroplast] + FA 18:0 chain [chloroplast] + TG backbone [chloroplast] | several | - | - | -
SLIME reaction | [GL0301] TG(16:0/16:0/18:2(9Z,12Z)) [plastoglobuli] → 2 FA 16:0 chain [chloroplast] + FA 18:2(9Z,12Z) chain [chloroplast] + TG backbone [chloroplast] | several | - | - | -
SLIME reaction | [GL0301] TG(16:0_16:0_18:3(9Z,12Z,15Z)) [plastoglobuli] → 2 FA 16:0 chain [chloroplast] + FA 18:3(9Z,12Z,15Z) chain [chloroplast] + TG backbone [chloroplast] | several | - | - | -
SLIME reaction | [GL0301] TG(16:0_16:2(7Z,10Z)_18:1(9Z)) [plastoglobuli] → FA 16:0 chain [chloroplast] + FA 16:2(7Z,10Z) chain [chloroplast] + FA 18:1(9Z) chain [chloroplast] + TG backbone [chloroplast] | several | - | - | -
SLIME reaction | [GL0301] TG(16:0_16:1(7Z)_18:2(9Z,12Z)) [plastoglobuli] → FA 16:0 chain [chloroplast] + FA 16:1(7Z) chain [chloroplast] + FA 18:2(9Z,12Z) chain [chloroplast] + TG backbone [chloroplast] | several | - | - | -
SLIME reaction | [GL0301] TG(16:1(7Z)_16:1(7Z)_18:1(9Z)) [plastoglobuli] → 2 FA 16:1(7Z) chain [chloroplast] + FA 18:1(9Z) chain [chloroplast] + TG backbone [chloroplast] | several | - | - | -
SLIME reaction | [GL0301] TG(16:1(7Z)/16:2(7Z,10Z)/18:0) [plastoglobuli] → FA 16:1(7Z) chain [chloroplast] + FA 16:2(7Z,10Z) chain [chloroplast] + FA 18:0 chain [chloroplast] + TG backbone [chloroplast] | several | - | - | -
SLIME reaction | [GL0301] TG(18:2(9Z,12Z)/16:2(7Z,10Z)/16:0) [plastoglobuli] → FA 16:0 chain [chloroplast] + FA 16:2(7Z,10Z) chain [chloroplast] + FA 18:2(9Z,12Z) chain [chloroplast] + TG backbone [chloroplast] | several | - | - | -
SLIME reaction | [GL0301] TG(16:0_16:1(7Z)_18:3(9Z,12Z,15Z)) [plastoglobuli] → FA 16:0 chain [chloroplast] + FA 16:1(7Z) chain [chloroplast] + FA 18:3(9Z,12Z,15Z) chain [chloroplast] + TG backbone [chloroplast] | several | - | - | -
SLIME reaction | [GL0301] TG(16:1(7Z)_16:2(7Z,10Z)_18:1(9Z)) [plastoglobuli] → FA 16:1(7Z) chain [chloroplast] + FA 16:2(7Z,10Z) chain [chloroplast] + FA 18:1(9Z) chain [chloroplast] + TG backbone [chloroplast] | several | - | - | -
SLIME reaction | [GL0301] TG(16:1(7Z)_16:1(7Z)_18:2(9Z,12Z)) [plastoglobuli] → 2 FA 16:1(7Z) chain [chloroplast] + FA 18:2(9Z,12Z) chain [chloroplast] + TG backbone [chloroplast] | several | - | - | -
SLIME reaction | [GL0301] TG(18:1(9Z)/16:0/16:3(7Z,10Z,13Z)) [plastoglobuli] → FA 16:0 chain [chloroplast] + FA 16:3(7Z,10Z,13Z) chain [chloroplast] + FA 18:1(9Z) chain [chloroplast] + TG backbone [chloroplast] | several | - | - | -
SLIME reaction | [GL0301] TG(16:2(7Z,10Z)/16:2(7Z,10Z)/18:0) [plastoglobuli] → 2 FA 16:2(7Z,10Z) chain [chloroplast] + FA 18:0 chain [chloroplast] + TG backbone [chloroplast] | several | - | - | -
SLIME reaction | [GL0301] TG(18:2(9Z,12Z)/16:3(7Z,10Z,13Z)/16:0) [plastoglobuli] → FA 16:0 chain [chloroplast] + FA 16:3(7Z,10Z,13Z) chain [chloroplast] + FA 18:2(9Z,12Z) chain [chloroplast] + TG backbone [chloroplast] | several | - | - | -
SLIME reaction | [GL0301] TG(16:0_16:2(7Z,10Z)_18:3(9Z,12Z,15Z)) [plastoglobuli] → FA 16:0 chain [chloroplast] + FA 16:2(7Z,10Z) chain [chloroplast] + FA 18:3(9Z,12Z,15Z) chain [chloroplast] + TG backbone [chloroplast] | several | - | - | -
SLIME reaction | [GL0301] TG(16:1(7Z)_16:2(7Z,10Z)_18:2(9Z,12Z)) [plastoglobuli] → FA 16:1(7Z) chain [chloroplast] + FA 16:2(7Z,10Z) chain [chloroplast] + FA 18:2(9Z,12Z) chain [chloroplast] + TG backbone [chloroplast] | several | - | - | -
SLIME reaction | [GL0301] TG(16:2(7Z,10Z)_16:2(7Z,10Z)_18:1(9Z)) [plastoglobuli] → 2 FA 16:2(7Z,10Z) chain [chloroplast] + FA 18:1(9Z) chain [chloroplast] + TG backbone [chloroplast] | several | - | - | -
SLIME reaction | [GL0301] TG(18:1(9Z)/16:1(7Z)/16:3(7Z,10Z,13Z)) [plastoglobuli] → FA 16:1(7Z) chain [chloroplast] + FA 16:3(7Z,10Z,13Z) chain [chloroplast] + FA 18:1(9Z) chain [chloroplast] + TG backbone [chloroplast] | several | - | - | -
SLIME reaction | [GL0301] TG(16:2(7Z,10Z)/16:3(7Z,10Z,13Z)/18:0) [plastoglobuli] → FA 16:2(7Z,10Z) chain [chloroplast] + FA 16:3(7Z,10Z,13Z) chain [chloroplast] + FA 18:0 chain [chloroplast] + TG backbone [chloroplast] | several | - | - | -
SLIME reaction | [GL0301] TG(16:1(7Z)/16:1(7Z)/18:3(9Z,12Z,15Z)) [plastoglobuli] → 2 FA 16:1(7Z) chain [chloroplast] + FA 18:3(9Z,12Z,15Z) chain [chloroplast] + TG backbone [chloroplast] | several | - | - | -
SLIME reaction | [GL0301] TG(16:0_16:3(7Z,10Z,13Z)_18:3(9Z,12Z,15Z)) [plastoglobuli] → FA 16:0 chain [chloroplast] + FA 16:3(7Z,10Z,13Z) chain [chloroplast] + FA 18:3(9Z,12Z,15Z) chain [chloroplast] + TG backbone [chloroplast] | several | - | - | -
SLIME reaction | [GL0301] TG(16:1(7Z)_16:3(7Z,10Z,13Z)_18:2(9Z,12Z)) [plastoglobuli] → FA 16:1(7Z) chain [chloroplast] + FA 16:3(7Z,10Z,13Z) chain [chloroplast] + FA 18:2(9Z,12Z) chain [chloroplast] + TG backbone [chloroplast] | several | - | - | -
SLIME reaction | [GL0301] TG(16:1(7Z)_16:2(7Z,10Z)_18:3(9Z,12Z,15Z)) [plastoglobuli] → FA 16:1(7Z) chain [chloroplast] + FA 16:2(7Z,10Z) chain [chloroplast] + FA 18:3(9Z,12Z,15Z) chain [chloroplast] + TG backbone [chloroplast] | several | - | - | -
SLIME reaction | [GL0301] TG(16:2(7Z,10Z)_16:2(7Z,10Z)_18:2(9Z,12Z)) [plastoglobuli] → 2 FA 16:2(7Z,10Z) chain [chloroplast] + FA 18:2(9Z,12Z) chain [chloroplast] + TG backbone [chloroplast] | several | - | - | -
SLIME reaction | [GL0301] TG(16:2(7Z,10Z)_16:3(7Z,10Z,13Z)_18:1(9Z)) [plastoglobuli] → FA 16:2(7Z,10Z) chain [chloroplast] + FA 16:3(7Z,10Z,13Z) chain [chloroplast] + FA 18:1(9Z) chain [chloroplast] + TG backbone [chloroplast] | several | - | - | -
SLIME reaction | [GL0301] TG(18:3(9Z,12Z,15Z)/16:3(7Z,10Z,13Z)/16:1(7Z)) [plastoglobuli] → FA 16:1(7Z) chain [chloroplast] + FA 16:3(7Z,10Z,13Z) chain [chloroplast] + FA 18:3(9Z,12Z,15Z) chain [chloroplast] + TG backbone [chloroplast] | several | - | - | -
SLIME reaction | [GL0301] TG(16:2(7Z,10Z)_16:3(7Z,10Z,13Z)_18:2(9Z,12Z)) [plastoglobuli] → FA 16:2(7Z,10Z) chain [chloroplast] + FA 16:3(7Z,10Z,13Z) chain [chloroplast] + FA 18:2(9Z,12Z) chain [chloroplast] + TG backbone [chloroplast] | several | - | - | -
SLIME reaction | [GL0301] TG(16:2(7Z,10Z)_16:2(7Z,10Z)_18:3(9Z,12Z,15Z)) [plastoglobuli] → 2 FA 16:2(7Z,10Z) chain [chloroplast] + FA 18:3(9Z,12Z,15Z) chain [chloroplast] + TG backbone [chloroplast] | several | - | - | -
SLIME reaction | [GL0301] TG(16:2(7Z,10Z)_16:3(7Z,10Z,13Z)_18:3(9Z,12Z,15Z)) [plastoglobuli] → FA 16:2(7Z,10Z) chain [chloroplast] + FA 16:3(7Z,10Z,13Z) chain [chloroplast] + FA 18:3(9Z,12Z,15Z) chain [chloroplast] + TG backbone [chloroplast] | several | - | - | -
SLIME reaction | [GL0301] TG(18:2(9Z,12Z)/16:3(7Z,10Z,13Z)/16:3(7Z,10Z,13Z)) [plastoglobuli] → 2 FA 16:3(7Z,10Z,13Z) chain [chloroplast] + FA 18:2(9Z,12Z) chain [chloroplast] + TG backbone [chloroplast] | several | - | - | -
SLIME reaction | [GL0301] TG(18:3(9Z,12Z,15Z)/16:3(7Z,10Z,13Z)/16:3(7Z,10Z,13Z)) [plastoglobuli] → 2 FA 16:3(7Z,10Z,13Z) chain [chloroplast] + FA 18:3(9Z,12Z,15Z) chain [chloroplast] + TG backbone [chloroplast] | several | - | - | -
SLIME reaction | [GL0301] TG(18:1(9Z)/16:0/18:0) [plastoglobuli] → FA 16:0 chain [chloroplast] + FA 18:0 chain [chloroplast] + FA 18:1(9Z) chain [chloroplast] + TG backbone [chloroplast] | several | - | - | -
SLIME reaction | [GL0301] TG(18:1(9Z)/16:1(7Z)/18:0) [plastoglobuli] → FA 16:1(7Z) chain [chloroplast] + FA 18:0 chain [chloroplast] + FA 18:1(9Z) chain [chloroplast] + TG backbone [chloroplast] | several | - | - | -
SLIME reaction | [GL0301] TG(18:1(9Z)/16:0/18:1(9Z)) [plastoglobuli] → FA 16:0 chain [chloroplast] + 2 FA 18:1(9Z) chain [chloroplast] + TG backbone [chloroplast] | several | - | - | -
SLIME reaction | [GL0301] TG(16:0_18:1(9Z)_18:2(9Z,12Z)) [plastoglobuli] → FA 16:0 chain [chloroplast] + FA 18:1(9Z) chain [chloroplast] + FA 18:2(9Z,12Z) chain [chloroplast] + TG backbone [chloroplast] | several | - | - | -
SLIME reaction | [GL0301] TG(16:0/18:3(9Z,12Z,15Z)/18:0) [plastoglobuli] → FA 16:0 chain [chloroplast] + FA 18:0 chain [chloroplast] + FA 18:3(9Z,12Z,15Z) chain [chloroplast] + TG backbone [chloroplast] | several | - | - | -
SLIME reaction | [GL0301] TG(18:1(9Z)/16:2(7Z,10Z)/18:0) [plastoglobuli] → FA 16:2(7Z,10Z) chain [chloroplast] + FA 18:0 chain [chloroplast] + FA 18:1(9Z) chain [chloroplast] + TG backbone [chloroplast] | several | - | - | -
SLIME reaction | [GL0301] TG(18:2(9Z,12Z)/16:1(7Z)/18:0) [plastoglobuli] → FA 16:1(7Z) chain [chloroplast] + FA 18:0 chain [chloroplast] + FA 18:2(9Z,12Z) chain [chloroplast] + TG backbone [chloroplast] | several | - | - | -
SLIME reaction | [GL0301] TG(18:1(9Z)/16:1(7Z)/18:1(9Z)) [plastoglobuli] → FA 16:1(7Z) chain [chloroplast] + 2 FA 18:1(9Z) chain [chloroplast] + TG backbone [chloroplast] | several | - | - | -
SLIME reaction | [GL0301] TG(18:2(9Z,12Z)/18:2(9Z,12Z)/16:0) [plastoglobuli] → FA 16:0 chain [chloroplast] + 2 FA 18:2(9Z,12Z) chain [chloroplast] + TG backbone [chloroplast] | several | - | - | -
SLIME reaction | [GL0301] TG(16:1(7Z)_18:1(9Z)_18:2(9Z,12Z)) [plastoglobuli] → FA 16:1(7Z) chain [chloroplast] + FA 18:1(9Z) chain [chloroplast] + FA 18:2(9Z,12Z) chain [chloroplast] + TG backbone [chloroplast] | several | - | - | -
SLIME reaction | [GL0301] TG(18:2(9Z,12Z)/16:2(7Z,10Z)/18:0) [plastoglobuli] → FA 16:2(7Z,10Z) chain [chloroplast] + FA 18:0 chain [chloroplast] + FA 18:2(9Z,12Z) chain [chloroplast] + TG backbone [chloroplast] | several | - | - | -
SLIME reaction | [GL0301] TG(16:0_18:1(9Z)_18:3(9Z,12Z,15Z)) [plastoglobuli] → FA 16:0 chain [chloroplast] + FA 18:1(9Z) chain [chloroplast] + FA 18:3(9Z,12Z,15Z) chain [chloroplast] + TG backbone [chloroplast] | several | - | - | -
SLIME reaction | [GL0301] TG(18:1(9Z)/16:2(7Z,10Z)/18:1(9Z)) [plastoglobuli] → FA 16:2(7Z,10Z) chain [chloroplast] + 2 FA 18:1(9Z) chain [chloroplast] + TG backbone [chloroplast] | several | - | - | -
SLIME reaction | [GL0301] TG(16:0_18:2(9Z,12Z)_18:3(9Z,12Z,15Z)) [plastoglobuli] → FA 16:0 chain [chloroplast] + FA 18:2(9Z,12Z) chain [chloroplast] + FA 18:3(9Z,12Z,15Z) chain [chloroplast] + TG backbone [chloroplast] | several | - | - | -
SLIME reaction | [GL0301] TG(16:1(7Z)_18:2(9Z,12Z)_18:2(9Z,12Z)) [plastoglobuli] → FA 16:1(7Z) chain [chloroplast] + 2 FA 18:2(9Z,12Z) chain [chloroplast] + TG backbone [chloroplast] | several | - | - | -
SLIME reaction | [GL0301] TG(16:2(7Z,10Z)_18:1(9Z)_18:2(9Z,12Z)) [plastoglobuli] → FA 16:2(7Z,10Z) chain [chloroplast] + FA 18:1(9Z) chain [chloroplast] + FA 18:2(9Z,12Z) chain [chloroplast] + TG backbone [chloroplast] | several | - | - | -
SLIME reaction | [GL0301] TG(18:2(9Z,12Z)/16:3(7Z,10Z,13Z)/18:0) [plastoglobuli] → FA 16:3(7Z,10Z,13Z) chain [chloroplast] + FA 18:0 chain [chloroplast] + FA 18:2(9Z,12Z) chain [chloroplast] + TG backbone [chloroplast] | several | - | - | -
SLIME reaction | [GL0301] TG(18:3(9Z,12Z,15Z)/16:2(7Z,10Z)/18:0) [plastoglobuli] → FA 16:2(7Z,10Z) chain [chloroplast] + FA 18:0 chain [chloroplast] + FA 18:3(9Z,12Z,15Z) chain [chloroplast] + TG backbone [chloroplast] | several | - | - | -
SLIME reaction | [GL0301] TG(18:1(9Z)/16:1(7Z)/18:3(9Z,12Z,15Z)) [plastoglobuli] → FA 16:1(7Z) chain [chloroplast] + FA 18:1(9Z) chain [chloroplast] + FA 18:3(9Z,12Z,15Z) chain [chloroplast] + TG backbone [chloroplast] | several | - | - | -
SLIME reaction | [GL0301] TG(16:0_18:3(9Z,12Z,15Z)_18:3(9Z,12Z,15Z)) [plastoglobuli] → FA 16:0 chain [chloroplast] + 2 FA 18:3(9Z,12Z,15Z) chain [chloroplast] + TG backbone [chloroplast] | several | - | - | -
SLIME reaction | [GL0301] TG(16:1(7Z)_18:2(9Z,12Z)_18:3(9Z,12Z,15Z)) [plastoglobuli] → FA 16:1(7Z) chain [chloroplast] + FA 18:2(9Z,12Z) chain [chloroplast] + FA 18:3(9Z,12Z,15Z) chain [chloroplast] + TG backbone [chloroplast] | several | - | - | -
SLIME reaction | [GL0301] TG(16:2(7Z,10Z)_18:2(9Z,12Z)_18:2(9Z,12Z)) [plastoglobuli] → FA 16:2(7Z,10Z) chain [chloroplast] + 2 FA 18:2(9Z,12Z) chain [chloroplast] + TG backbone [chloroplast] | several | - | - | -
SLIME reaction | [GL0301] TG(16:3(7Z,10Z,13Z)_18:1(9Z)_18:2(9Z,12Z)) [plastoglobuli] → FA 16:3(7Z,10Z,13Z) chain [chloroplast] + FA 18:1(9Z) chain [chloroplast] + FA 18:2(9Z,12Z) chain [chloroplast] + TG backbone [chloroplast] | several | - | - | -
SLIME reaction | [GL0301] TG(18:3(9Z,12Z,15Z)/16:3(7Z,10Z,13Z)/18:0) [plastoglobuli] → FA 16:3(7Z,10Z,13Z) chain [chloroplast] + FA 18:0 chain [chloroplast] + FA 18:3(9Z,12Z,15Z) chain [chloroplast] + TG backbone [chloroplast] | several | - | - | -
SLIME reaction | [GL0301] TG(16:2(7Z,10Z)_18:1(9Z)_18:3(9Z,12Z,15Z)) [plastoglobuli] → FA 16:2(7Z,10Z) chain [chloroplast] + FA 18:1(9Z) chain [chloroplast] + FA 18:3(9Z,12Z,15Z) chain [chloroplast] + TG backbone [chloroplast] | several | - | - | -
SLIME reaction | [GL0301] TG(18:3(9Z,12Z,15Z)/18:3(9Z,12Z,15Z)/16:1(7Z)) [plastoglobuli] → FA 16:1(7Z) chain [chloroplast] + 2 FA 18:3(9Z,12Z,15Z) chain [chloroplast] + TG backbone [chloroplast] | several | - | - | -
SLIME reaction | [GL0301] TG(16:2(7Z,10Z)_18:2(9Z,12Z)_18:3(9Z,12Z,15Z)) [plastoglobuli] → FA 16:2(7Z,10Z) chain [chloroplast] + FA 18:2(9Z,12Z) chain [chloroplast] + FA 18:3(9Z,12Z,15Z) chain [chloroplast] + TG backbone [chloroplast] | several | - | - | -
SLIME reaction | [GL0301] TG(16:3(7Z,10Z,13Z)_18:2(9Z,12Z)_18:2(9Z,12Z)) [plastoglobuli] → FA 16:3(7Z,10Z,13Z) chain [chloroplast] + 2 FA 18:2(9Z,12Z) chain [chloroplast] + TG backbone [chloroplast] | several | - | - | -
SLIME reaction | [GL0301] TG(18:3(9Z,12Z,15Z)/16:3(7Z,10Z,13Z)/18:1(9Z)) [plastoglobuli] → FA 16:3(7Z,10Z,13Z) chain [chloroplast] + FA 18:1(9Z) chain [chloroplast] + FA 18:3(9Z,12Z,15Z) chain [chloroplast] + TG backbone [chloroplast] | several | - | - | -
SLIME reaction | [GL0301] TG(16:2(7Z,10Z)_18:3(9Z,12Z,15Z)_18:3(9Z,12Z,15Z)) [plastoglobuli] → FA 16:2(7Z,10Z) chain [chloroplast] + 2 FA 18:3(9Z,12Z,15Z) chain [chloroplast] + TG backbone [chloroplast] | several | - | - | -
SLIME reaction | [GL0301] TG(16:3(7Z,10Z,13Z)_18:2(9Z,12Z)_18:3(9Z,12Z,15Z)) [plastoglobuli] → FA 16:3(7Z,10Z,13Z) chain [chloroplast] + FA 18:2(9Z,12Z) chain [chloroplast] + FA 18:3(9Z,12Z,15Z) chain [chloroplast] + TG backbone [chloroplast] | several | - | - | -
SLIME reaction | [GL0301] TG(16:3(7Z,10Z,13Z)_18:3(9Z,12Z,15Z)_18:3(9Z,12Z,15Z)) [plastoglobuli] → FA 16:3(7Z,10Z,13Z) chain [chloroplast] + 2 FA 18:3(9Z,12Z,15Z) chain [chloroplast] + TG backbone [chloroplast] | several | - | - | -
SLIME reaction | [GL0301] TG(18:1(9Z)/18:2(9Z,12Z)/18:0) [plastoglobuli] → FA 18:0 chain [chloroplast] + FA 18:1(9Z) chain [chloroplast] + FA 18:2(9Z,12Z) chain [chloroplast] + TG backbone [chloroplast] | several | - | - | -
SLIME reaction | [GL0301] TG(18:2(9Z,12Z)/18:2(9Z,12Z)/18:0) [plastoglobuli] → FA 18:0 chain [chloroplast] + 2 FA 18:2(9Z,12Z) chain [chloroplast] + TG backbone [chloroplast] | several | - | - | -
SLIME reaction | [GL0301] TG(18:1(9Z)/18:2(9Z,12Z)/18:1(9Z)) [plastoglobuli] → 2 FA 18:1(9Z) chain [chloroplast] + FA 18:2(9Z,12Z) chain [chloroplast] + TG backbone [chloroplast] | several | - | - | -
SLIME reaction | [GL0301] TG(18:2(9Z,12Z)/18:3(9Z,12Z,15Z)/18:0) [plastoglobuli] → FA 18:0 chain [chloroplast] + FA 18:2(9Z,12Z) chain [chloroplast] + FA 18:3(9Z,12Z,15Z) chain [chloroplast] + TG backbone [chloroplast] | several | - | - | -
SLIME reaction | [GL0301] TG(18:1(9Z)_18:2(9Z,12Z)_18:2(9Z,12Z)) [plastoglobuli] → FA 18:1(9Z) chain [chloroplast] + 2 FA 18:2(9Z,12Z) chain [chloroplast] + TG backbone [chloroplast] | several | - | - | -
SLIME reaction | [GL0301] TG(18:3(9Z,12Z,15Z)/18:3(9Z,12Z,15Z)/18:0) [plastoglobuli] → FA 18:0 chain [chloroplast] + 2 FA 18:3(9Z,12Z,15Z) chain [chloroplast] + TG backbone [chloroplast] | several | - | - | -
SLIME reaction | [GL0301] TG(18:1(9Z)_18:2(9Z,12Z)_18:3(9Z,12Z,15Z)) [plastoglobuli] → FA 18:1(9Z) chain [chloroplast] + FA 18:2(9Z,12Z) chain [chloroplast] + FA 18:3(9Z,12Z,15Z) chain [chloroplast] + TG backbone [chloroplast] | several | - | - | -
SLIME reaction | [GL0301] TG(18:2(9Z,12Z)/18:2(9Z,12Z)/18:2(9Z,12Z)) [plastoglobuli] → 3 FA 18:2(9Z,12Z) chain [chloroplast] + TG backbone [chloroplast] | several | - | - | -
SLIME reaction | [GL0301] TG(18:3(9Z,12Z,15Z)/18:3(9Z,12Z,15Z)/18:1(9Z)) [plastoglobuli] → FA 18:1(9Z) chain [chloroplast] + 2 FA 18:3(9Z,12Z,15Z) chain [chloroplast] + TG backbone [chloroplast] | several | - | - | -
SLIME reaction | [GL0301] TG(18:2(9Z,12Z)_18:2(9Z,12Z)_18:3(9Z,12Z,15Z)) [plastoglobuli] → 2 FA 18:2(9Z,12Z) chain [chloroplast] + FA 18:3(9Z,12Z,15Z) chain [chloroplast] + TG backbone [chloroplast] | several | - | - | -
SLIME reaction | [GL0301] TG(18:2(9Z,12Z)_18:3(9Z,12Z,15Z)_18:3(9Z,12Z,15Z)) [plastoglobuli] → FA 18:2(9Z,12Z) chain [chloroplast] + 2 FA 18:3(9Z,12Z,15Z) chain [chloroplast] + TG backbone [chloroplast] | several | - | - | -
SLIME reaction | [GL0301] TG(18:3(9Z,12Z,15Z)/18:3(9Z,12Z,15Z)/18:3(9Z,12Z,15Z)) [plastoglobuli] → 3 FA 18:3(9Z,12Z,15Z) chain [chloroplast] + TG backbone [chloroplast] | several | - | - | -
SLIME reaction | [FA0101] FA 16:1(7Z) [chloroplastMembrane] → FA 16:1(7Z) chain [chloroplast] + fatty acid backbone [chloroplast] | several | - | - | -
SLIME reaction | [FA0101] FA 16:2(7Z,10Z) [chloroplastMembrane] → FA 16:2(7Z,10Z) chain [chloroplast] + fatty acid backbone [chloroplast] | several | - | - | -
SLIME reaction | [FA0101] FA 16:3(7Z,10Z,13Z) [chloroplastMembrane] → FA 16:3(7Z,10Z,13Z) chain [chloroplast] + fatty acid backbone [chloroplast] | several | - | - | -
SLIME reaction | [FA0101] FA 18:2(9Z,12Z) [chloroplastMembrane] → FA 18:2(9Z,12Z) chain [chloroplast] + fatty acid backbone [chloroplast] | several | - | - | -
SLIME reaction | [FA0101] FA 18:3(9Z,12Z,15Z) [chloroplastMembrane] → FA 18:3(9Z,12Z,15Z) chain [chloroplast] + fatty acid backbone [chloroplast] | several | - | - | -
SLIME reaction | [PR010401] Chlorophyll_a → Chlorophyll backbone + Chlorophyll-a chain + Phytyl chain | chloroplast | - | - | -
SLIME reaction | [PR010401] Chlorophyll_b → Chlorophyll backbone + Chlorophyll-b chain + Phytyl chain | chloroplast | - | - | -